Coenzyme B12 biosynthesis in Agrobacterium fabrum str. C58
Subsystem of Agrobacterium tumefaciens str. C58 SEED model (migp11/consistency-analysis), a genome-scale metabolic model of Agrobacterium fabrum str. C58. It holds 26 reactions and 16 genes.

- NADP + Precorrin 6B <=> NADPH + H+ + Precorrin 6A in the cytosol. precorrin-6Y:NADP+ oxidoreductase (EC 1.3.1.54), encoded by peg.2088.
- ATP + 1-Aminopropan-2-ol + Adenosylcobyric acid <=> ADP + Phosphate + H+ + Adenosyl cobinamide in the cytosol. adenosylcobyric acid:(R)-1-aminopropan-2-ol ligase (ADP-forming) (EC 6.3.1.10), encoded by peg.2098.
- ATP + Adenosyl cobinamide <=> ADP + H+ + Adenosyl cobinamide phosphate in the cytosol. Adenosyl cobinamide kinase (EC 2.7.1.156), encoded by peg.2594.
- ATP + (R)-1-Aminopropan-2-yl phosphate + Adenosylcobyric acid <=> ADP + Phosphate + 2 H+ + Adenosyl cobinamide phosphate in the cytosol. adenosylcobyric acid:(R)-1-aminopropan-2-yl phosphate ligase (EC 6.3.1.10), encoded by peg.2098.
- GTP + Adenosyl cobinamide <=> GDP + H+ + Adenosyl cobinamide phosphate in the cytosol. rxn04413 (EC 2.7.1.156), encoded by peg.2594.
- ATP + Cobinamide <=> Triphosphate + Adenosyl cobinamide in the cytosol. ATP:cobinamide Cobeta-adenosyltransferase (EC 2.5.1.17), encoded by (peg.2096) or (peg.4165).
- ATP + Cob(I)yrinate diamide <=> Triphosphate + Adenosyl cobyrinate diamide in the cytosol. ATP:cob(I)yrinic acid-a,c-diamide Cobeta-adenosyltransferase (EC 2.5.1.17), encoded by (peg.2096) or (peg.4165).
- ATP + Cbl <=> Calomide + Triphosphate in the cytosol. cob(I)alamin adenosyltransferase (EC 2.5.1.17), encoded by (peg.2096) or (peg.4165).
- S-Adenosyl-L-methionine + H+ + Precorrin 2 <=> S-Adenosyl-homocysteine + Precorrin 3A in the cytosol. S-Adenosyl-L-methionine:precorrin-4 C20-methyltransferase (EC 2.1.1.130), encoded by peg.2090.
- S-Adenosyl-L-methionine + Cobalt-precorrin 6B <=> S-Adenosyl-homocysteine + H+ + Cobalt-precorrin 7 in the cytosol. rxn07588 (EC 2.1.1.-, 2.1.1.132), encoded by peg.2087.
- S-Adenosyl-L-methionine + Cobalt-precorrin 4 <=> S-Adenosyl-homocysteine + Cobalt-precorrin 5A in the cytosol. cobalt-precorrin-4 methyltransferase (EC 2.1.1.133), encoded by peg.2085.
- S-Adenosyl-L-methionine + Cobalt-precorrin 7 <=> CO2 + S-Adenosyl-homocysteine + Cobalt-precorrin 8 in the cytosol. rxn07589 (EC 2.1.1.196), encoded by peg.2087.
- S-Adenosyl-L-methionine + Cobalt-precorrin 2 <=> S-Adenosyl-homocysteine + H+ + Cobalt-precorrin 3 in the cytosol. S-adenosyl-L-methionine:cobalt-factor-II C20-methyltransferase (EC 2.1.1.151), encoded by peg.2090.
- S-Adenosyl-L-methionine + Precorrin 3B <=> S-Adenosyl-homocysteine + 2 H+ + Precorrin 4 in the cytosol. S-Adenosyl-L-methionine:precorrin-3B C17-methyltransferase (EC 2.1.1.131), encoded by peg.2089.
- S-Adenosyl-L-methionine + Cobalt-precorrin 5B <=> S-Adenosyl-homocysteine + H+ + Cobalt-precorrin 6 in the cytosol. rxn07587 (EC 2.1.1.195), encoded by peg.2084.
- 2 S-Adenosyl-L-methionine + Precorrin 6B <=> CO2 + 2 S-Adenosyl-homocysteine + 2 H+ + Precorrin 8 in the cytosol. S-Adenosyl-L-methionine:1-precorrin-6Y C5,15-methyltransferase (EC 2.1.1.132), encoded by peg.2087.
- S-Adenosyl-L-methionine + Precorrin 4 <=> S-Adenosyl-homocysteine + H+ + Precorrin 5 in the cytosol. S-adenosyl-L-methionine:precorrin-4 C11 methyltransferase (EC 2.1.1.133), encoded by peg.2085.
- S-Adenosyl-L-methionine + Cobalt-precorrin 3 <=> S-Adenosyl-homocysteine + H+ + Cobalt-precorrin 4 in the cytosol. precorrin-3B C17-methyltransferase (EC 2.1.1.131), encoded by peg.2089.
- H+ + Precorrin 8 <=> Hydrogenobyrinate in the cytosol. Precorrin 8X 11,12-methylmutase (EC 5.4.1.2), encoded by peg.2091.
- H2O + 2 ATP + 2 L-Glutamine + Hydrogenobyrinate <=> 2 ADP + PPi + 2 DL-Glutaminic acid + Hydrogenobyrinate diamide in the cytosol. Hydrogenobyrinate  <=> Hydrogenobyrinate a,c diamide, encoded by peg.2082.
- 2 H2O + 2 ATP + 2 L-Glutamine + Cobyrinate <=> 2 ADP + 2 Phosphate + 2 DL-Glutaminic acid + 2 H+ + Cob(II)yrinate diamide in the cytosol. rxn06979 (EC 6.3.1.-), encoded by peg.2082.
- FMNH2 + 2 Cob(II)yrinate diamide <=> FMN + 2 H+ + 2 Cob(I)yrinate diamide in the cytosol. cob(II)yrinic acid-a,c-diamide:FMN oxidoreductase (EC 1.16.8.1), encoded by peg.2702.
- H2O + ATP + Co2+ + Hydrogenobyrinate diamide <=> ADP + Phosphate + 2 H+ + Cob(II)yrinate diamide in the cytosol. cobaltochelatase (EC 6.6.1.2), encoded by (peg.4193) or (peg.4194).
- NADPH + H+ + Cobalt-precorrin 6 <=> NADP + Cobalt-precorrin 6B in the cytosol. precorrin-6A reductase (EC 1.3.1.54), encoded by peg.2088.
- Cobalt-precorrin 8 <=> Cobyrinate in the cytosol. precorrin-8X methylmutase (EC 5.4.1.2), encoded by peg.2091.
- 0.5 O2 + Precorrin 3A <=> Precorrin 3B in the cytosol. Precorrin 3A + Oxygen <=> Precorrin 3B, encoded by peg.2092.